# Cardiolipin Biosynthesis CL(14:0(3-OH)/14:0/14:0(3-OH)/14:0) (SMP0669891)

Organism: Escherichia coli (strain SE11)
Category: Metabolite Pathway / Metabolic
Propagated by homology from SMP0631227

## Description
Phospholipids are membrane components in E. coli. The major phospholipids of E. coli are phosphatidylethanolamine, phosphatidylglycerol, and cardiolipin. All phospholipids contain sn-glycerol-3-phosphate esterified with fatty acids at the sn-1 and sn-2 positions. The reaction starts from a glycerone phosphate (dihydroxyacetone phosphate) produced in glycolysis. The glycerone phosphate is transformed into an sn-glycerol 3-phosphate (glycerol 3 phosphate) by NADPH-driven glycerol-3-phosphate dehydrogenase. sn-Glycerol 3-phosphate is transformed to a 1-acyl-sn-glycerol 3-phosphate (lysophosphatidic acid). This can be achieved by an sn-glycerol-3-phosphate acyltransferase that interacts either with a long-chain acyl-CoA or with an acyl-[acp]. The 1-acyl-sn-glycerol 3-phosphate is transformed into a 1,2-diacyl-sn-glycerol 3-phosphate (phosphatidic acid) through a 1-acylglycerol-3-phosphate O-acyltransferase. This compound is then converted into a CPD-diacylglycerol through a CTP phosphatidate cytididyltransferase. CPD-diacylglycerol can be transformed either into an L-1-phosphatidylserine or an L-1-phosphatidylglycerol-phosphate through a phosphatidylserine synthase or a phosphatidylglycerophosphate synthase, respectively. The L-1-phosphatidylserine transforms into L-1-phosphatidylethanolamine through a phosphatidylserine decarboxylase. On the other hand, L-1-phosphatidylglycerol-phosphate gets transformed into an L-1-phosphatidyl-glycerol through a phosphatidylglycerophosphatase. These 2 products combine to produce a cardiolipin and an ethanolamine. The L-1 phosphatidyl-glycerol can also interact with cardiolipin synthase resulting in a glycerol and a cardiolipin.